Valine, leucine, and isoleucine metabolism in Yersinia enterocolitica subsp palearctica YE 149
Subsystem of AGORA2 Yersinia enterocolitica subsp palearctica YE 149, a genome-scale metabolic model of Yersinia enterocolitica subsp palearctica YE 149, version 2.01. It holds 36 reactions and 40 genes.

1. L-2-aminohexanedioate:L-cysteine:L-valine ligase (AMP-forming, valine-inverting) (AHCVL)
   L-2-aminoadipate(1-) + 3 ATP + L-cysteine + H2O + L-valine ⇌ 3 AMP + delta(L-2-Aminoadipyl)-L-cysteinyl-D-valine + 3 H+ + 3 Diphosphate  (cytosol)
   Genes: WP_005157106.1

2. (2S)-alpha-Leucine 2,3-aminomutase (ALAM)
   L-leucine ⇌ (3R)-beta-Leucine  (cytosol)
   Genes: YE149_RS19290 or WP_005159262.1

3. dihydroxy-acid dehydratase (2,3-dihydroxy-3-methylbutanoate) (DHAD1), EC 4.2.1.9
   (R)-2,3-Dihydroxy-3-methylbutanoate → 3-methyl-2-oxobutanoate + H2O  (cytosol)
   Genes: 1329365.3.3324.peg

4. 3-methyl-2-oxobutanoate synthase (3MOBS), EC 2.3.3.13, 4.1.3.12
   3-Carboxy-3-hydroxy-4-methylpentanoate + CoA + H+ ⇌ 3-methyl-2-oxobutanoate + Acetyl-CoA + H2O  (cytosol)
   Genes: 1329365.3.3876.peg

5. Valine Transaminase (VALTA), EC 2.6.1.42, 2.6.1.6
   2-Oxoglutarate + L-valine ⇌ 3-methyl-2-oxobutanoate + L-glutamate  (cytosol)
   Genes: 1329365.3.3322_18.peg

6. Valine-pyruvate aminotransferase, reversible (VPAMTr), EC 2.6.1.66
   Pyruvate + L-valine ⇌ 3-methyl-2-oxobutanoate + L-alanine  (cytosol)
   Genes: 1329365.3.2995.peg

7. Isoleucine Transaminase (ILETA), EC 2.6.1.42
   2-Oxoglutarate + L-isoleucine ⇌ 3-methyl-2-oxopentanoate + L-glutamate  (cytosol)
   Genes: 1329365.3.3322_18.peg

8. 2-oxoisovalerate dehydrogenase (acylating; 3-methyl-2-oxopentanoate) (OIVD3), EC 1.2.1.25
   3-methyl-2-oxopentanoate + CoA + NAD+ → 2-methylbutanoyl-CoA(4-) + CO2 + NADH  (cytosol)

9. (S)-2-methylbutanoyl-CoA:oxygen 2,3-oxidoreductase (ACOAD20), EC 1.3.8.1
   2 2-methylbutanoyl-CoA(4-) + O2 → 2 2-methylcrotonoyl-CoA(4-) + 2 H2O  (cytosol)
   Genes: YE149_RS10685

10. Leucine Transaminase (LEUTA), EC 2.6.1.42, 2.6.1.6, 2.6.1.67
   2-Oxoglutarate + L-leucine ⇌ 4-methyl-2-oxopentanoate + L-glutamate  (cytosol)
   Genes: 1329365.3.3322_18.peg

11. 2-oxoisovalerate dehydrogenase (acylating; 4-methyl-2-oxopentaoate) (OIVD1r), EC 1.2.1.25
   4-methyl-2-oxopentanoate + CoA + NAD+ ⇌ CO2 + Isovaleryl-CoA + NADH  (cytosol)

12. 3-Methylbutanoyl-CoA:(acceptor) 2,3-oxidoreductase (ACOAD8), EC 1.3.8.4
   FAD + Isovaleryl-CoA ⇌ 3-methylbut-2-enoyl-CoA(4-) + FADH2  (cytosol)
   Genes: WP_005156400.1

13. 3 hydroxyisobutyrate dehydrogenase (HIBD), EC 1.1.1.31
   3-hydroxy-2-methylpropanoate + NAD+ → 2-methyl-3-oxopropanoate + H+ + NADH  (cytosol)
   Genes: YE149_RS19725 or YE149_RS04590

14. methylmalonate-semialdehyde dehydrogenase (MMSAD1), EC 1.2.1.27
   2-methyl-3-oxopropanoate + CoA + NAD+ → CO2 + NADH + Propanoyl-CoA  (cytosol)
   Genes: YE149_RS06065

15. (2R,3S)-3-methylmalate:NAD+ oxidoreductase (IPMD2)
   D-erythro-3-Methylmalate + NAD+ → 2-Oxobutanoate + CO2 + NADH  (cytosol)
   Genes: 1329365.3.3875.peg

16. (S)-2-Aceto-2-hydroxybutanoate pyruvate-lyase (carboxylating) (ACHBPL), EC 2.2.1.6
   2-Oxobutanoate + Hydroxy ethyl Thiamin diphosphate ⇌ (S)-2-Aceto-2-hydroxybutanoate + Thiamine diphosphate  (cytosol)
   Genes: 1329365.3.3320_6.peg or 1329365.3.3321_7.peg or 1329365.3.3881_6.peg or 1329365.3.3882_7.peg or 1329365.3.940_7.peg or 1329365.3.941_6.peg

17. (S)-2-Aceto-2-hydroxybutanoate isomerase (2AHBUTI), EC 1.1.1.86, 5.4.99.3
   (S)-2-Aceto-2-hydroxybutanoate ⇌ (R)-3-Hydroxy-3-methyl-2-oxopentanoate  (cytosol)
   Genes: (YE149_RS05195 or WP_016266347.1) or (WP_016266347.1 or YE149_RS05195)

18. (R)-2,3-Dihydroxy-3-methylpentanoate:NADP+ oxidoreductase (23DHMPO), EC 1.1.1.86
   (R)-2,3-Dihydroxy-3-methylpentanoate + NADP+ ⇌ (R)-3-Hydroxy-3-methyl-2-oxopentanoate + H+ + NADPH  (cytosol)
   Genes: (WP_016266347.1 or YE149_RS05195) or (YE149_RS05195 or WP_016266347.1)

19. ketol-acid reductoisomerase (2-Acetolactate) (KARA2), EC 1.1.1.86
   (S)-2-Aceto-2-hydroxybutanoate + H+ + NADPH ⇌ (R)-2,3-Dihydroxy-3-methylpentanoate + NADP+  (cytosol)
   Genes: 1329365.3.3329.peg

20. Dihydroxy-acid dehydratase (2,3-dihydroxy-3-methylpentanoate) (DHAD2), EC 4.2.1.9
   (R)-2,3-Dihydroxy-3-methylpentanoate → 3-methyl-2-oxopentanoate + H2O  (cytosol)
   Genes: 1329365.3.3324.peg

21. pyruvatethiamin diphosphate acetaldehydetransferase (ACLS_a), EC 2.2.1.6
   H+ + Pyruvate + Thiamine diphosphate → CO2 + Hydroxy ethyl Thiamin diphosphate  (cytosol)
   Genes: YE149_RS19985 or ((YE149_RS16190 or WP_004388986.1 or YE149_RS05230 or YE149_RS02580) and (YE149_RS02585 or YE149_RS05235)) or YE149_RS05995 or YE149_RS02400 or WP_005157471.1 or YE149_RS19985

22. 2-Acetolactate pyruvate-lyase (carboxylating) (ACLS_b), EC 2.2.1.6
   (S)-2-Acetolactate + Thiamine diphosphate ⇌ Hydroxy ethyl Thiamin diphosphate + Pyruvate  (cytosol)
   Genes: 1329365.3.3320_6.peg or 1329365.3.3321_7.peg or 1329365.3.3881_6.peg or 1329365.3.3882_7.peg or 1329365.3.940_7.peg or 1329365.3.941_6.peg

23. acetolactate synthase (ACLS), EC 2.2.1.6
   H+ + 2 Pyruvate → (S)-2-Acetolactate + CO2  (cytosol)
   Genes: WP_005157471.1

24. (S)-2-Acetolactate isomerase (ALACI), EC 5.4.99.3, 1.1.1.86
   (S)-2-Acetolactate ⇌ 2-Oxo-3-hydroxyisovalerate  (cytosol)
   Genes: 1329365.3.3329.peg

25. ketol-acid reductoisomerase (2,3-dihydroxy-3-methylbutanoate) (KARA3), EC 1.1.1.86
   (R)-2,3-Dihydroxy-3-methylbutanoate + NADP+ ⇌ 2-Oxo-3-hydroxyisovalerate + H+ + NADPH  (cytosol)
   Genes: 1329365.3.3329.peg

26. ketol-acid reductoisomerase (2,3-dihydroxy-3-methylbutanoate) (KARA1), EC 1.1.1.86
   (R)-2,3-Dihydroxy-3-methylbutanoate + NADP+ ⇌ (S)-2-Acetolactate + H+ + NADPH  (cytosol)
   Genes: 1329365.3.3329.peg

27. Lipoamide synthase (LPAMS), EC 1.2.4.1
   S-Acetyldihydrolipoamide + Thiamine diphosphate → Hydroxy ethyl Thiamin diphosphate + lipoamide  (cytosol)
   Genes: YE149_RS02400

28. 3-isopropylmalate dehydrogenase (EC 1.1.1.85) (IPMDr)
   3-Carboxy-2-hydroxy-4-methylpentanoate + NAD+ ⇌ 3-Carboxy-4-methyl-2-oxopentanoate + H+ + NADH  (cytosol)
   Genes: 1329365.3.3875.peg

29. 2-Oxo-4-methyl-3-carboxypentanoate decarboxylation (OMCDC), EC 1.1.1.85
   3-Carboxy-4-methyl-2-oxopentanoate + H+ → 4-methyl-2-oxopentanoate + CO2  (cytosol)

30. 3-isopropylmalate dehydratase (IPPMIa), EC 4.2.1.33
   3-Carboxy-2-hydroxy-4-methylpentanoate ⇌ 2-Isopropylmaleate + H2O  (cytosol)
   Genes: 1329365.3.3873_16.peg or 1329365.3.3874_15.peg

31. 2-isopropylmalate hydratase (IPPMIb), EC 4.2.1.33
   2-Isopropylmaleate + H2O ⇌ 3-Carboxy-3-hydroxy-4-methylpentanoate  (cytosol)
   Genes: 1329365.3.3873_16.peg or 1329365.3.3874_15.peg

32. 2-Methylacetyl-CoA thiolase (MACCOAT), EC 2.3.1.16
   2-methylacetoacetyl-CoA(4-) + CoA → Acetyl-CoA + Propanoyl-CoA  (cytosol)
   Genes: YE149_RS04595 or YE149_RS19730

33. Methylmalonyl Coenzyme A Decarboxylase (MMCD), EC 4.1.1.9
   H+ + (S)-methylmalonyl-CoA(5-) → CO2 + Propanoyl-CoA  (cytosol)
   Genes: WP_005161631.1 or YE149_RS16935

34. (2R,3S)-2-methylmalyl-CoA hydro-lyase (2-methylfumaryl-CoA-forming) (MMCOAHL)
   L-erythro-3-Methylmalyl-CoA ⇌ H2O + H+ + Mesaconyl-CoA  (cytosol)
   Genes: YE149_RS19725 or WP_005165875.1 or YE149_RS04590

35. methylmalonate-semialdehyde dehydrogenase (propanol) (MMSAD2), EC 1.2.1.27
   CoA + NAD+ + Propanal → H+ + NADH + Propanoyl-CoA  (cytosol)
   Genes: YE149_RS13120

36. methylmalonate-semialdehyde dehydrogenase (malonic semialdehyde) (MMSAD3), EC 1.2.1.27
   CoA + 3-oxopropanoate + NAD+ → Acetyl-CoA + CO2 + NADH  (cytosol)
   Genes: YE149_RS06065

Genes: WP_016266347.1, YE149_RS05195, 1329365.3.3876.peg, 1329365.3.3320_6.peg, 1329365.3.3321_7.peg, 1329365.3.3881_6.peg, 1329365.3.3882_7.peg, 1329365.3.940_7.peg, 1329365.3.941_6.peg, WP_005157471.1, YE149_RS19985, YE149_RS16190, WP_004388986.1, YE149_RS05230, YE149_RS02580, YE149_RS02585, YE149_RS05235, YE149_RS05995, YE149_RS02400, YE149_RS10685, WP_005156400.1, WP_005157106.1, 1329365.3.3329.peg, YE149_RS19290, WP_005159262.1, 1329365.3.3324.peg, YE149_RS19725, YE149_RS04590, 1329365.3.3322_18.peg, 1329365.3.3875.peg, 1329365.3.3873_16.peg, 1329365.3.3874_15.peg, YE149_RS04595, YE149_RS19730, WP_005161631.1, YE149_RS16935, WP_005165875.1, YE149_RS06065, YE149_RS13120, 1329365.3.2995.peg